One subsystem of iE2348C_1286 (pascalaldo/bigg_models_data), a genome-scale metabolic model of an organism or community that the file does not name: 45 reactions and 87 genes.
The model file names no subsystems; reactions are grouped by the subsystem or pathway that their identifiers have in BiGG, VMH, KEGG or MetaCyc, so a group may be only a fragment of its pathway.

1. ATP synthase (four protons for one ATP) (periplasm), EC 3.6.3.14
   ADP [cytosol] + 4 H+ [periplasm] + Phosphate [cytosol] ⇌ ATP [cytosol] + H2O [cytosol] + 3 H+ [cytosol]
   Genes: ((E2348C_4046 and E2348C_4047 and E2348C_4048) and (E2348C_4041 and E2348C_4042 and E2348C_4043 and E2348C_4044 and E2348C_4045) and E2348C_4049) or ((E2348C_4046 and E2348C_4047 and E2348C_4048) and (E2348C_4041 and E2348C_4042 and E2348C_4043 and E2348C_4044 and E2348C_4045))

2. gamma-butyrobetainyl-CoA: carnitine CoA transferase, EC 2.8.3.21
   gamma-butyrobetainyl-CoA + L-Carnitine ⇌ L-Carnitinyl-CoA + gamma-butyrobetaine  (cytosol)
   Genes: E2348C_0039

3. carnitine-CoA racemase, EC 5.1.1
   L-Carnitinyl-CoA ⇌ D-carnitinyl-CoA  (cytosol)
   Genes: E2348C_0037

4. crotonobetainyl-CoA: carnitine CoA transferase, EC 2.8.3.21
   L-Carnitine + crotonobetainyl-CoA ⇌ L-Carnitinyl-CoA + crotonobetaine  (cytosol)
   Genes: E2348C_0039

5. Carnityl-CoA dehydratse, EC 4.2.1.149
   L-Carnitinyl-CoA ⇌ crotonobetainyl-CoA + H2O  (cytosol)
   Genes: E2348C_0037

6. Crotonobetaine-CoA Ligase
   ATP + CoA + crotonobetaine → ADP + crotonobetainyl-CoA + Phosphate  (cytosol)
   Genes: E2348C_0038

7. Carnitine-CoA Ligase
   ATP + CoA + L-Carnitine → ADP + L-Carnitinyl-CoA + Phosphate  (cytosol)
   Genes: E2348C_0038

8. D-Carnitine-CoA Ligase
   ATP + CoA + D-Carnitine → ADP + D-carnitinyl-CoA + Phosphate  (cytosol)
   Genes: E2348C_0038

9. cytochrome oxidase bd (ubiquinol-8: 2 protons) (periplasm)
   2 H+ [cytosol] + 0.5 O2 [cytosol] + Ubiquinol-8 [cytosol] → H2O [cytosol] + 2 H+ [periplasm] + Ubiquinone-8 [cytosol]
   Genes: (E2348C_0963 and E2348C_0964) or (E2348C_0616 and E2348C_0617)

10. cytochrome oxidase bo3 (ubiquinol-8: 4 protons) (periplasm)
   4 H+ [cytosol] + 0.5 O2 [cytosol] + Ubiquinol-8 [cytosol] → H2O [cytosol] + 4 H+ [periplasm] + Ubiquinone-8 [cytosol]
   Genes: E2348C_0364 and E2348C_0365 and E2348C_0366 and E2348C_0367

11. formate dehydrogenase (quinone-8) (periplasm)
   Formate [periplasm] + 2 H+ [cytosol] + Ubiquinone-8 [cytosol] → CO2 [periplasm] + H+ [periplasm] + Ubiquinol-8 [cytosol]
   Genes: (E2348C_4195 and E2348C_4196 and E2348C_1608) or (E2348C_1608 and E2348C_1609 and E2348C_1610)

12. glycerol-3-phosphate dehydrogenase (ubiquinone-8)
   Glycerol 3-phosphate + Ubiquinone-8 → Dihydroxyacetone phosphate + Ubiquinol-8  (cytosol)
   Genes: (E2348C_2384 and E2348C_2385 and E2348C_2386) or E2348C_3670

13. Glucose dehydrogenase (ubiquinone-8 as acceptor) (periplasm)
   D-Glucose [periplasm] + H2O [periplasm] + Ubiquinone-8 [cytosol] → D-Gluconate [periplasm] + H+ [periplasm] + Ubiquinol-8 [cytosol]
   Genes: E2348C_0127 or E2348C_0788

14. hydrogenase (ubiquinone-8: 2 protons) (periplasm)
   H2 [cytosol] + 2 H+ [cytosol] + Ubiquinone-8 [cytosol] → 2 H+ [periplasm] + Ubiquinol-8 [cytosol]
   Genes: (E2348C_0957 and E2348C_0958 and E2348C_0959) or (E2348C_3281 and E2348C_3282 and E2348C_3283 and E2348C_3284) or (E2348C_2984 and E2348C_2985 and E2348C_2986 and E2348C_2987 and E2348C_2988 and E2348C_2989)

15. D-lactate dehydrogenase
   D-Lactate + Ubiquinone-8 → Pyruvate + Ubiquinol-8  (cytosol)
   Genes: E2348C_2280

16. pyruvate oxidase
   H2O + Pyruvate + Ubiquinone-8 → Acetate + CO2 + Ubiquinol-8  (cytosol)
   Genes: E2348C_0868

17. NADH dehydrogenase (ubiquinone-8 & 3 protons) (periplasm), EC 1.6.5.3
   4 H+ [cytosol] + NADH [cytosol] + Ubiquinone-8 [cytosol] → 3 H+ [periplasm] + NAD+ [cytosol] + Ubiquinol-8 [cytosol]
   Genes: E2348C_2416 and E2348C_2417 and E2348C_2418 and E2348C_2419 and E2348C_2420 and E2348C_2421 and E2348C_2422 and E2348C_2423 and E2348C_2424 and E2348C_2425 and E2348C_2426 and E2348C_2427 and E2348C_2428

18. NADH dehydrogenase (ubiquinone-8 )
   H+ + NADH + Ubiquinone-8 → NAD+ + Ubiquinol-8  (cytosol)
   Genes: E2348C_1201

19. NADPH Quinone Reductase (Ubiquinone-8)
   H+ + NADPH + Ubiquinone-8 → NADP+ + Ubiquinol-8  (cytosol)
   Genes: E2348C_3317

20. NAD transhydrogenase, EC 1.6.1.1, 1.6.1.2, 1.6.1.3
   NAD+ + NADPH → NADH + NADP+  (cytosol)
   Genes: E2348C_4276 or (E2348C_1687 and E2348C_1688)

21. Nitrate reductase (Ubiquinol-8) (periplasm)
   2 H+ [cytosol] + Nitrate [cytosol] + Ubiquinol-8 [cytosol] → H2O [cytosol] + 2 H+ [periplasm] + Nitrite [cytosol] + Ubiquinone-8 [cytosol]
   Genes: (E2348C_1602 and E2348C_1603 and E2348C_1349 and E2348C_1348) or (E2348C_1348 and E2348C_1349 and E2348C_1350 and E2348C_1351)

22. nitrite Reductase (NADH), EC 1.7.1.15, 1.7.1.4
   5 H+ + 3 NADH + Nitrite → 2 H2O + 3 NAD+ + Ammonium  (cytosol)
   Genes: E2348C_3615 and E2348C_3616

23. quinol monooxygenase (Ubiquinol-8)
   2 O2 + Ubiquinol-8 → 2 H+ + 2 Superoxide anion + Ubiquinone-8  (cytosol)
   Genes: E2348C_3318

24. succinate dehydrogenase (irreversible)
   Ubiquinone-8 + Succinate → Fumarate + Ubiquinol-8  (cytosol)
   Genes: E2348C_0601 and E2348C_0602 and E2348C_0603 and E2348C_0604

25. NAD(P) transhydrogenase (periplasm), EC 1.6.1.1
   2 H+ [periplasm] + NADH [cytosol] + NADP+ [cytosol] → 2 H+ [cytosol] + NAD+ [cytosol] + NADPH [cytosol]
   Genes: E2348C_1687 and E2348C_1688

26. thioredoxin reductase (NADPH), EC 1.6.4.5, 1.8.1.9
   H+ + NADPH + Oxidized thioredoxin → NADP+ + Reduced thioredoxin  (cytosol)
   Genes: (E2348C_4081 and E2348C_0884) or (E2348C_0884 and E2348C_2859)

27. cytochrome oxidase bd (menaquinol-8: 2 protons) (periplasm)
   2 H+ [cytosol] + Menaquinol 8 [cytosol] + 0.5 O2 [cytosol] → H2O [cytosol] + 2 H+ [periplasm] + Menaquinone 8 [cytosol]
   Genes: E2348C_0963 and E2348C_0964

28. Formate Dehydrogenase (menaquinone-8) (periplasm)
   Formate [periplasm] + 2 H+ [cytosol] + Menaquinone 8 [cytosol] → CO2 [periplasm] + H+ [periplasm] + Menaquinol 8 [cytosol]
   Genes: (E2348C_1608 and E2348C_1609 and E2348C_1610) or (E2348C_4195 and E2348C_4196 and E2348C_1608)

29. Dimethyl sulfoxide reductase (Menaquinol 8)
   Dimethyl sulfoxide + Menaquinol 8 → Dimethyl sulfide + H2O + Menaquinone 8  (cytosol)
   Genes: E2348C_1671 and E2348C_167 and E2348C_1673 and E2348C_1674

30. glycerol-3-phosphate dehydrogenase (menaquinone-8)
   Glycerol 3-phosphate + Menaquinone 8 → Dihydroxyacetone phosphate + Menaquinol 8  (cytosol)
   Genes: E2348C_2384 and E2348C_2385 and E2348C_2386

31. Nitrate reductase (Menaquinol-8) (periplasm)
   2 H+ [cytosol] + Menaquinol 8 [cytosol] + Nitrate [cytosol] → H2O [cytosol] + 2 H+ [periplasm] + Menaquinone 8 [cytosol] + Nitrite [cytosol]
   Genes: (E2348C_1602 and E2348C_1603 and E2348C_1349 and E2348C_1348) or (E2348C_1348 and E2348C_1349 and E2348C_1350 and E2348C_1351)

32. Hydrogenase (menaquinone8: 2 protons) (periplasm)
   H2 [cytosol] + 2 H+ [cytosol] + Menaquinone 8 [cytosol] → 2 H+ [periplasm] + Menaquinol 8 [cytosol]
   Genes: (E2348C_0957 and E2348C_0958 and E2348C_0959) or (E2348C_3281 and E2348C_3282 and E2348C_3283 and E2348C_3284)

33. quinol monooxygenase (menaquinol 8)
   Menaquinol 8 + 2 O2 → 2 H+ + Menaquinone 8 + 2 Superoxide anion  (cytosol)
   Genes: E2348C_3318

34. NADH dehydrogenase (menaquinone-8 & 0 protons)
   H+ + Menaquinone 8 + NADH → Menaquinol 8 + NAD+  (cytosol)
   Genes: E2348C_1201

35. Trimethylamine N-oxide reductase (menaquinol 8)
   H+ + Menaquinol 8 + Trimethylamine N-oxide → H2O + Menaquinone 8 + trimethylamine  (cytosol)
   Genes: E2348C_1671 and E2348C_1672 and E2348C_1673 and E2348C_1674

36. NADH dehydrogenase (menaquinone-8 & 3 protons) (periplasm), EC 1.6.5.3
   4 H+ [cytosol] + Menaquinone 8 [cytosol] + NADH [cytosol] → 3 H+ [periplasm] + Menaquinol 8 [cytosol] + NAD+ [cytosol]
   Genes: E2348C_2416 and E2348C_2417 and E2348C_2418 and E2348C_2419 and E2348C_2420 and E2348C_2421 and E2348C_2422 and E2348C_2423 and E2348C_2424 and E2348C_2425 and E2348C_2426 and E2348C_2427 and E2348C_2428

37. Trimethylamine N-oxide reductase (menaquinol 8) (periplasm)
   H+ [periplasm] + Menaquinol 8 [cytosol] + Trimethylamine N-oxide [periplasm] → H2O [periplasm] + Menaquinone 8 [cytosol] + trimethylamine [periplasm]
   Genes: E2348C_1047 and E2348C_1048

38. NADPH Quinone Reductase (Menaquinone-8)
   H+ + Menaquinone 8 + NADPH → Menaquinol 8 + NADP+  (cytosol)
   Genes: E2348C_3317

39. Dimethyl sulfoxide reductase (Menaquinol 8) (periplasm)
   Dimethyl sulfoxide [periplasm] + Menaquinol 8 [cytosol] → Dimethyl sulfide [periplasm] + H2O [periplasm] + Menaquinone 8 [cytosol]

40. glycerol-3-phosphate dehydrogenase (demethylmenaquinone-8), EC 1.1.99.5
   2-Demethylmenaquinone 8 + Glycerol 3-phosphate → 2-Demethylmenaquinol 8 + Dihydroxyacetone phosphate  (cytosol)
   Genes: E2348C_2384 and E2348C_2385 and E2348C_2386

41. Trimethylamine N-oxide reductase (demethylmenaquinol 8) (periplasm)
   2-Demethylmenaquinol 8 [cytosol] + H+ [periplasm] + Trimethylamine N-oxide [periplasm] → 2-Demethylmenaquinone 8 [cytosol] + H2O [periplasm] + trimethylamine [periplasm]
   Genes: E2348C_1047 and E2348C_1048

42. Hydrogenase (Demethylmenaquinone-8: 2 protons) (periplasm), EC 1.18.99.1
   2-Demethylmenaquinone 8 [cytosol] + H2 [cytosol] + 2 H+ [cytosol] → 2-Demethylmenaquinol 8 [cytosol] + 2 H+ [periplasm]
   Genes: (E2348C_0957 and E2348C_0958 and E2348C_0959) or (E2348C_3281 and E2348C_3282 and E2348C_3283 and E2348C_3284)

43. NADH dehydrogenase (demethylmenaquinone-8 & 3 protons) (periplasm), EC 1.6.5.3
   2-Demethylmenaquinone 8 [cytosol] + 4 H+ [cytosol] + NADH [cytosol] → 2-Demethylmenaquinol 8 [cytosol] + 3 H+ [periplasm] + NAD+ [cytosol]
   Genes: E2348C_2416 and E2348C_2417 and E2348C_2418 and E2348C_2419 and E2348C_2420 and E2348C_2421 and E2348C_2422 and E2348C_2423 and E2348C_2424 and E2348C_2425 and E2348C_2426 and E2348C_2427 and E2348C_2428

44. NADH dehydrogenase (demethylmenaquinone-8 & 0 protons)
   2-Demethylmenaquinone 8 + H+ + NADH → 2-Demethylmenaquinol 8 + NAD+  (cytosol)
   Genes: E2348C_1201

45. NADPH Quinone Reductase (2-Demethylmenaquinone-8)
   2-Demethylmenaquinone 8 + H+ + NADPH → 2-Demethylmenaquinol 8 + NADP+  (cytosol)
   Genes: E2348C_3317

Subsystem: Oxidative Phosphorylation